Phosphatidylethanolamine Biosynthesis PE(20:1(11Z)/14:0) (SMP0015432, PW016304)

Organism: Homo sapiens
Category: Metabolic

Description
Phosphatidylethanolamines (PE) are a class of phospholipids that incorporate a phosphoric acid headgroup into a diacylglycerol backbone. They are the second most abundant phospholipid in eukaryotic cell membranes, and contrary to phosphatidylcholine, it is concentrated with phosphatidylserine in the cell membrane's inner leaflet. In Homo sapiens, there exist two phosphatidylethanolamine biosynthesis pathways. In the visualization, all enzymes that are dark green in colour are membrane-localized. The first pathway synthesizes phosphatidylethanolamine from ethanolamine via the Kennedy pathway. First, the cytosol-localized enzyme choline/ethanolamine kinase catalyzes the conversion of choline into phosphocholine. Second, choline-phosphate cytidylyltransferase, localized to the endoplasmic reticulum membrane, catalyzes the conversion of phosphocholine to CDP-choline. Last, choline/ethanolaminephosphotransferase catalyzes phosphatidylcholine biosynthesis from CDP-choline. It requires either magnesium or manganese ions as cofactors. Phosphatidylethanolamine is also synthesized from phosphatidylserine at the mitochondrial inner membrane by phosphatidylserine decarboxylase. Phosphatidylserine, itself, is synthesized using a base-exchange reaction with phosphatidylcholine. This reaction is catalyzed by phosphatidylserine synthase which is located in the endoplasmic reticulum membrane.

Reactions
1. PC(20:1(11Z)/14:0) + L-Serine => Choline + PS(20:1(11Z)/14:0); catalysed by Phosphatidylserine synthase 1 (PTDSS1); EC 2.7.8.-
2. PS(20:1(11Z)/14:0) => PE(20:1(11Z)/14:0) + Carbon dioxide; catalysed by Phosphatidylserine decarboxylase proenzyme (PISD)
3. Ethanolamine + Adenosine triphosphate => Adenosine diphosphate + Hydrogen Ion + O-Phosphoethanolamine; catalysed by Choline kinase alpha (CHKA); EC 2.7.1.82
4. Cytidine triphosphate + O-Phosphoethanolamine => CDP-Ethanolamine + Pyrophosphate; catalysed by Ethanolamine-phosphate cytidylyltransferase (PCYT2); EC 2.7.7.14
5. CDP-Ethanolamine + DG(20:1(11Z)/14:0/0:0) => Cytidine monophosphate + PE(20:1(11Z)/14:0); catalysed by Choline/ethanolaminephosphotransferase 1 (CEPT1)

Linked pathways
Phosphatidylcholine Biosynthesis via PC(20:1(11Z)/14:0)

Proteins
Phosphatidylserine synthase 1 (PTDSS1, P48651); Phosphatidylserine decarboxylase proenzyme (PISD, Q9UG56); Ethanolamine-phosphate cytidylyltransferase (PCYT2, Q99447); Choline/ethanolaminephosphotransferase 1 (CEPT1, Q9Y6K0); Choline kinase alpha (CHKA, P35790)

Metabolites
Adenosine diphosphate; Adenosine triphosphate; CDP-Ethanolamine; Carbon dioxide; Choline; Cytidine monophosphate; Cytidine triphosphate; DG(20:1(11Z)/14:0/0:0); Ethanolamine; Hydrogen Ion; L-Serine; O-Phosphoethanolamine; PC(20:1(11Z)/14:0); PE(20:1(11Z)/14:0); PS(20:1(11Z)/14:0); Pyrophosphate

References
PMID 22791820, PMID 10893425, PMID 19915674, PMID 1618328, PMID 16554811, PMID 15489334, PMID 9083101, PMID 14702039